Path2Models BMID000000140808: Terpenoid backbone biosynthesis
Organism: Rhodothermus marinus SG0.5JP17-172
19 reactions and 20 genes.
The model assigns no subsystems; reactions are grouped by the KEGG pathway of their KEGG reaction, so a group may be only a fragment of its pathway. Arrows are two-way because the pipeline did not curate directions.

1. Acetyl-CoA:acetyl-CoA C-acetyltransferase (MNXR341_i), EC 2.3.1.16, 2.3.1.9
   CoA + acetoacetyl-CoA(4-) ⇌ 2 acetyl-CoA(4-)  (intracellular)
   Genes: Rhom172_1528 or Rhom172_1594

2. ATP:4-(Cytidine 5'-diphospho)-2-C-methyl-D-erythritol 2-phosphotransferase (MNXR1102_i), EC 2.7.1.148
   H(+) + 4-CDP-2-C-methyl-D-erythritol 2-phosphate + ADP ⇌ 4-CDP-2-C-methyl-D-erythritol(2-) + ATP  (intracellular)
   Genes: Rhom172_2638 or MetaCyc_GJAN_2687_MONOMER

3. CTP: 2-C-Methyl-D-erythritol 4-phosphate cytidylyltransferase (MNXR3483_i), EC 2.7.7.60
   H(+) + diphosphate(3-) + 4-CDP-2-C-methyl-D-erythritol(2-) ⇌ H(+) + 2-C-methyl-D-erythritol 4-phosphate(2-) + CTP(3-)  (intracellular)
   Genes: Rhom172_1043 or MetaCyc_GJAN_1069_MONOMER or MetaCyc_GJAN_2842_MONOMER

4. 1-Deoxy-D-xylulose-5-phosphate isomeroreductase (MNXR1818_i), EC 1.1.1.267
   H(+) + NADPH + 1-deoxy-D-xylulose 5-phosphate(2-) ⇌ 2-C-methyl-D-erythritol 4-phosphate(2-) + NADP(+)  (intracellular)
   Genes: Rhom172_0902 or MetaCyc_GJAN_925_MONOMER

5. dimethyallyl diphosphate:NADP+ oxidoreductase (MNXR57608_i), EC 1.17.1.2
   Dimethylallyl diphosphate + H2O + NADP(+) ⇌ H(+) + NADPH + 1-hydroxy-2-methyl-2-(E)-butenyl 4-diphosphate  (intracellular)
   Genes: Rhom172_2171 or MetaCyc_GJAN_2214_MONOMER

6. (E)-4-hydroxy-3-methylbut-2-en-1-yl-diphosphate:oxidized ferredoxin oxidoreductase (hydrating) (MNXR57061_i), EC 1.17.7.1
   H(+) + 2-C-methyl-D-erythritol 2,4-cyclic diphosphate(2-) + 2 reduced ferredoxin ⇌ 2 oxidized ferredoxin + H2O + 1-hydroxy-2-methyl-2-(E)-butenyl 4-diphosphate  (intracellular)
   Genes: Rhom172_0260 or MetaCyc_GJAN_270_MONOMER

7. R08210 (MNXR55241_i), EC 1.17.1.2
   Dimethylallyl diphosphate + H2O + NAD(+) ⇌ H(+) + NADH(2-) + 1-hydroxy-2-methyl-2-(E)-butenyl 4-diphosphate  (intracellular)
   Genes: Rhom172_2171

8. isopentenyl-diphosphate:NAD(P)+ oxidoreductase (MNXR57060_i), EC 1.17.1.2
   H2O + NADP(+) + Isopentenyl diphosphate ⇌ H(+) + NADPH + 1-hydroxy-2-methyl-2-(E)-butenyl 4-diphosphate  (intracellular)
   Genes: Rhom172_2171 or MetaCyc_GJAN_2214_MONOMER

9. isopentenyl-diphosphate:NAD+ oxidoreductase (MNXR55660_i), EC 1.17.1.2
   H2O + NAD(+) + Isopentenyl diphosphate ⇌ H(+) + NADH(2-) + 1-hydroxy-2-methyl-2-(E)-butenyl 4-diphosphate  (intracellular)
   Genes: Rhom172_2171

10. 2-trans,6-trans-farnesol:NADP+ 1-oxidoreductase (MNXR7098_i), EC 1.1.1.216
   H(+) + (2E,6E)-farnesal + NADPH ⇌ (2E,6E)-farnesol + NADP(+)  (intracellular)

11. 2-Phospho-4-(cytidine 5'-diphospho)-2-C-methyl-D-erythritol CMP-lyase (cyclizing) (MNXR3474_i), EC 4.6.1.12
   4-CDP-2-C-methyl-D-erythritol 2-phosphate ⇌ 2-C-methyl-D-erythritol 2,4-cyclic diphosphate(2-) + CMP  (intracellular)
   Genes: Rhom172_1044 or MetaCyc_GJAN_1070_MONOMER

12. Isopentenyl-diphosphate delta3-delta2-isomerase (MNXR55657_i), EC 5.3.3.2
   Dimethylallyl diphosphate ⇌ Isopentenyl diphosphate  (intracellular)

13. GPPSYN-RXN (MNXR55238_i), EC 2.5.1.1, 2.5.1.10, 2.5.1.29
   Dimethylallyl diphosphate + Isopentenyl diphosphate ⇌ Geranyl diphosphate + diphosphate(3-)  (intracellular)
   Genes: Rhom172_1278

14. Geranyl-diphosphate:isopentenyl-diphosphate geranyltrans-transferase (MNXR55607_i), EC 2.5.1.1, 2.5.1.10, 2.5.1.29
   Geranyl diphosphate + Isopentenyl diphosphate ⇌ diphosphate(3-) + Farnesyl diphosphate  (intracellular)
   Genes: Rhom172_1278

15. (2E,6E)-farnesyl-diphosphate:isopentenyl-diphosphate cistransferase (adding 8 isopentenyl units) (MNXR55990_i), EC 2.5.1.31
   Farnesyl diphosphate + 8 Isopentenyl diphosphate ⇌ 8 diphosphate(3-) + Undecaprenyl diphosphate  (intracellular)
   Genes: Rhom172_0905 or MetaCyc_GJAN_928_MONOMER

16. trans,trans-Farnesyl-diphosphate:isopentenyl-diphosphate farnesyltranstransferase (MNXR55435_i), EC 2.5.1.29
   Farnesyl diphosphate + Isopentenyl diphosphate ⇌ diphosphate(3-) + Geranylgeranyl diphosphate  (intracellular)
   Genes: Rhom172_1278

17. (2E,6E)-farnesyl-diphosphate:isopentenyl-diphosphate farnesyltranstransferase (adding 5 isopentenyl units) (MNXR55805_i), EC 2.5.1.90
   Farnesyl diphosphate + 5 Isopentenyl diphosphate ⇌ 5 diphosphate(3-) + all-trans-Octaprenyl diphosphate  (intracellular)
   Genes: Rhom172_0956

18. (2E,6E)-farnesyl-diphosphate:isopentenyl-diphosphate farnesyltranstransferase (adding 4 isopentenyl units) (MNXR57009_i), EC 2.5.1.30
   Farnesyl diphosphate + 4 Isopentenyl diphosphate ⇌ 4 diphosphate(3-) + all-trans-Heptaprenyl diphosphate  (intracellular)
   Genes: MetaCyc_GJAN_982_MONOMER

19. 1-Deoxy-D-xylulose-5-phosphate pyruvate-lyase (carboxylating) (MNXR1819_i), EC 2.2.1.7
   H(+) + pyruvate + D-glyceraldehyde 3-phosphate ⇌ CO(2) + 1-deoxy-D-xylulose 5-phosphate(2-)  (intracellular)

Genes: Rhom172_1528, Rhom172_1594, Rhom172_0902, MetaCyc_GJAN_925_MONOMER, Rhom172_1043, MetaCyc_GJAN_1069_MONOMER, MetaCyc_GJAN_2842_MONOMER, Rhom172_2638, MetaCyc_GJAN_2687_MONOMER, Rhom172_1044, MetaCyc_GJAN_1070_MONOMER, Rhom172_0260, MetaCyc_GJAN_270_MONOMER, Rhom172_2171, MetaCyc_GJAN_2214_MONOMER, Rhom172_1278, Rhom172_0905, MetaCyc_GJAN_928_MONOMER, Rhom172_0956, MetaCyc_GJAN_982_MONOMER